D-Glutamine and D-glutamate metabolism in Limosilactobacillus reuteri
Subsystem of 1598.864 (emmamglass/ProbioticsAndWomensHealth), a genome-scale metabolic model of Limosilactobacillus reuteri. It holds 4 reactions and 6 genes.
The model file names no subsystems; reactions are grouped by the subsystem or pathway that their identifiers have in BiGG, VMH, KEGG or MetaCyc, so a group may be only a fragment of its pathway.
The model names genes by KEGG entries, such as metz:METMT2_0819. These are probably homologs, not this organism's own genes.

1. UDP-N-acetylmuramate:L-alanine ligase (ADP-forming) (rxn02286_c), EC 6.3.2.8
   ATP + L-Alanine + UDP-MurNAc -> ADP + Phosphate + H+ + UDP-N-acetylmuramoyl-L-alanine  (cytosol)
   Genes: metz:METMT2_0819 or lre:Lreu_1250

2. UDP-N-acetylmuramoyl-L-alanine:D-glutamate ligase(ADP-forming) (rxn02008_c), EC 6.3.2.9
   UDP-N-acetylmuramoyl-L-alanine + D-Glutamate + ATP -> UDP-N-acetylmuramoyl-L-alanyl-D-glutamate + ADP + Phosphate + H+  (cytosol)
   Genes: lre:Lreu_0589

3. D-Glutamine amidohydrolase (rxn01153_c), EC 3.5.1.2, 3.5.1.35, 3.5.1.38
   D-Glutamine + H2O -> NH3 + D-Glutamate  (cytosol)
   Genes: lrf:LAR_0237 or lre:Lreu_1254

4. Glutamate Racemase (rxn00193_c), EC 5.1.1.3
   L-Glutamate <-> D-Glutamate  (cytosol)
   Genes: lre:Lreu_0541